One subsystem of AGORA2 Aeromonas hydrophila SNUFPC A8, a genome-scale metabolic model of Aeromonas hydrophila SNUFPC A8, version 2.01: 12 reactions and 19 genes.

reaction | equation | compartment | EC | gene rule | PMID
2-dehydro-3-deoxy-6-phosphogalactonate aldolase | 2-Dehydro-3-deoxy-D-galactonate 6-phosphate ⇌ Glyceraldehyde 3-phosphate + Pyruvate | cytosol | 4.1.2.21 | WP_011707547.1 or AH8_RS0110070 | -
Tagatose-bisphosphate aldolase | D-Tagatose 1,6-biphosphate ⇌ Dihydroxyacetone phosphate + Glyceraldehyde 3-phosphate | cytosol | 4.1.2.40 | AH8_RS0118860 | -
galactose-6-phosphate isomerase | 6-Phospho-D-galactose ⇌ D-Tagatose 6-phosphate | cytosol | 5.3.1.26 | WP_017409640.1 or AH8_RS0111385 | -
UTP-Glucose-1-Phosphate Uridylyltransferase | D-Glucose 1-phosphate + proton + UTP ⇌ Diphosphate + UDPglucose | cytosol | 2.7.7.9 | AH8_RS0121215 or WP_017410998.1 | -
UDPglucose 4-Epimerase | UDPglucose ⇌ UDP-D-galactose(2-) | cytosol | 5.1.3.2 | AH8_RS0104460 or WP_017409764.1 or AH8_RS0112240 or WP_017408643.1 | -
Galactose-1-Phosphate Uridylyltransferase | D-galactopyranose 1-phosphate + proton + UTP ⇌ Diphosphate + UDP-D-galactose(2-) | cytosol | 2.7.7.10, 2.7.7.64 | AH8_RS0112235 or WP_017409763.1 | -
3-Ketolactose galactohydrolase | 3-Ketolactose + Water ⇌ 3-Keto-beta-D-galactose + beta D-glucose | cytosol | - | AH8_RS0112250 | -
b-galactosidase | Water + Lactose → D-Galactose + D-glucose | cytosol | 3.2.1.23 | AH8_RS0112250 or AH8_RS0112250 | -
D-Galactose:NAD+ 1-oxidoreductase | D-Galactose + proton + Nicotinamide adenine dinucleotide - reduced ⇌ galactitol + Nicotinamide adenine dinucleotide | cytosol | - | WP_026080327.1 or WP_026080201.1 | -
D-Galactose:NADP+ 1-Oxidoreductase | D-Galactose + proton + Nicotinamide adenine dinucleotide phosphate - reduced ⇌ galactitol + Nicotinamide adenine dinucleotide phosphate | cytosol | 1.1.1.21 | WP_026080327.1 or WP_026080201.1 | -
Galactokinase | ATP + D-Galactose → ADP + D-galactopyranose 1-phosphate + proton | cytosol | 2.7.1.6 | AH8_RS0112230 or WP_017409762.1 | -
1,4-Lactone hydroxyacylhydrolase | 1,4-Lactone + Water ⇌ 4-Hydroxyacid + proton | cytosol | - | WP_011704614.1 | -

Subsystem: Galactose metabolism